NT5013 (franciscozorrilla/melanie_screen_GEMs): Galactose metabolism
Organism: an organism or community that the file does not name
3 reactions and 1 gene.
The model file names no subsystems; reactions are grouped by the subsystem or pathway that their identifiers have in BiGG, VMH, KEGG or MetaCyc, so a group may be only a fragment of its pathway.

- Alpha-D-Galactose 1-phosphate + H+ + UTP ⇌ Diphosphate + UDPgalactose in the cytosol. Galactose 1 phosphate uridylyltransferase (EC 2.7.7.64), encoded by NZ_CABKNR010000011_1_812.
- H2O + Tryptophanyl-beta-D-glucuronide → D-Glucuronate + H+ + L-Tryptophan in the cytosol. Beta-glucuronidase (tryptophanyl), no gene assigned.
- L-Tryptophan + UDP-D-glucuronate ⇌ UDP + Tryptophanyl-beta-D-glucuronide in the cytosol. Glucuronosyltransferase (tryptophanyl), no gene assigned.